alkane oxidation in an organism or community that the file does not name
Subsystem of C_acetobutylicum (DriesClose/Validation-PaRMMoSaHN), a genome-scale metabolic model of an organism or community that the file does not name. It holds 23 reactions and 1 gene.

1. 2,5-dioxopentanoate:NADP+ 5-oxidoreductase (rxn00196_c0), EC 1.2.1.26
   H2O + NADP + 2,5-Dioxopentanoate ⇌ 2 H+ + 2-Oxoglutarate + NADPH  (cytosol)
   Genes: BCPNCO_18690

2. Acetaldehyde:NAD+ oxidoreductase (rxn00506_c0), EC 1.2.1.3, 1.1.1.70
   H2O + NAD + Acetaldehyde → 2 H+ + NADH + Acetate  (cytosol)
   Genes: BCPNCO_18690

3. 3-aminopropanal:NAD+ oxidoreductase (rxn00653_c0), EC 1.2.1.3, 1.1.1.70
   2 H+ + NADH + beta-Alanine ⇌ H2O + NAD + 3-Aminopropanal  (cytosol)
   Genes: BCPNCO_18690

4. D-Glyceraldehyde:NAD+ oxidoreductase (rxn01286_c0), EC 1.2.1.3, 1.1.1.70
   H2O + NAD + D-Glyceraldehyde → 2 H+ + NADH + Glycerate  (cytosol)
   Genes: BCPNCO_18690

5. 4-Aminobutyraldehyde:NAD+ oxidoreductase (rxn01459_c0), EC 1.2.1.3, 1.1.1.70
   H2O + NADP + 4-Aminobutanal → 2 H+ + NADPH + GABA  (cytosol)
   Genes: BCPNCO_18690

6. 4-aminobutanal:NAD+ 1-oxidoreductase (rxn01851_c0), EC 1.2.1.3, 1.1.1.70
   H2O + NAD + 4-Aminobutanal → 2 H+ + NADH + GABA  (cytosol)
   Genes: BCPNCO_18690

7. Indole-3-acetaldehyde:NAD+ oxidoreductase (rxn01937_c0), EC 1.2.1.3, 1.1.1.70
   H2O + NAD + Indoleacetaldehyde ⇌ 2 H+ + NADH + Indoleacetate  (cytosol)
   Genes: BCPNCO_18690

8. 2-Propyn-1-al:NAD+ oxidoreductase (rxn02106_c0), EC 1.2.1.3, 1.1.1.70
   H2O + NAD + 2-Propyn-1-al ⇌ 2 H+ + NADH + Propynoate  (cytosol)
   Genes: BCPNCO_18690

9. D-Glucuronolactone:NAD+ oxidoreductase (rxn02122_c0), EC 1.2.1.3, 1.1.1.70
   2 H2O + NAD + Glucurone → 3 H+ + NADH + D-Glucarate  (cytosol)
   Genes: BCPNCO_18690

10. 4-Trimethylammoniobutanal:NAD+ 1-oxidoreductase (rxn02350_c0), EC 1.2.1.47
   H2O + NAD + 4-Trimethylammoniobutanal ⇌ 2 H+ + NADH + gamma-butyrobetaine  (cytosol)
   Genes: BCPNCO_18690

11. 3,4-Dihydroxyphenylacetaldehyde:NAD+ oxidoreductase (rxn02364_c0), EC 1.2.1.29
   H2O + NAD + Protocatechuatealdehyde ⇌ 2 H+ + NADH + Homoprotocatechuate  (cytosol)
   Genes: BCPNCO_18690

12. (S)-Methylmalonate semialdehyde:NAD+ oxidoreductase (rxn02729_c0), EC 1.2.1.3, 1.1.1.70
   H2O + NAD + 3-Oxo-2-methylpropanoate ⇌ 2 H+ + NADH + Methylmalonate  (cytosol)
   Genes: BCPNCO_18690

13. Imidazole acetaldehyde:NAD+ oxidoreductase (rxn02853_c0), EC 1.2.1.3, 1.1.1.70
   H2O + NAD + Imidazole acetaldehyde ⇌ 2 H+ + NADH + 4-Imidazoleacetate  (cytosol)
   Genes: BCPNCO_18690

14. 3alpha,7alpha-Dihydroxy-5beta-cholestan-26-al:NAD+ oxidoreductase (rxn03106_c0), EC 1.2.1.3, 1.1.1.70
   H2O + NAD + 3alpha,7alpha-Dihydroxy-5beta-cholestan-26-al ⇌ 2 H+ + NADH + 3alpha,7alpha-Dihydroxy-5beta-cholestanate  (cytosol)
   Genes: BCPNCO_18690

15. 3,4-Dihydroxymandelaldehyde:NAD+ oxidoreductase (rxn03335_c0), EC 1.2.1.3, 1.1.1.70
   H2O + NAD + 3,4-Dihydroxymandelaldehyde ⇌ 2 H+ + NADH + Dihydroxymandelic acid  (cytosol)
   Genes: BCPNCO_18690

16. 3-Methoxy-4-hydroxyphenylglycolaldehyde:NAD+ oxidoreductase (rxn03343_c0), EC 1.2.1.3, 1.1.1.70
   H2O + NAD + 3-Methoxy-4-hydroxyphenylglycolaldehyde ⇌ 2 H+ + NADH + Vanillylmandelic acid  (cytosol)
   Genes: BCPNCO_18690

17. 5-Hydroxyindoleacetaldehyde:NAD+ oxidoreductase (rxn03354_c0), EC 1.2.1.3, 1.1.1.70
   H2O + NAD + 5-Hydroxyindoleacetaldehyde ⇌ 2 H+ + NADH + 5-Hydroxyindoleacetate  (cytosol)
   Genes: BCPNCO_18690

18. N4-Acetylaminobutanal:NAD+ oxidoreductase (rxn03423_c0), EC 1.2.1.3, 1.1.1.70
   H2O + NAD + N4-Acetylaminobutanal ⇌ 2 H+ + NADH + 4-Acetamidobutanoate  (cytosol)
   Genes: BCPNCO_18690

19. Chloroacetaldehyde:NAD+ oxidoreductase (rxn03598_c0), EC 1.2.1.3, 1.1.1.70
   H2O + NAD + 2-Chloroethanal ⇌ 2 H+ + NADH + Chloroacetic acid  (cytosol)
   Genes: BCPNCO_18690

20. Aldehyde:NAD+ oxidoreductase (rxn04234_c0), EC 1.2.1.3, 1.1.1.70
   H2O + NAD + Perillaldehyde ⇌ 2 H+ + NADH + Perillic acid  (cytosol)
   Genes: BCPNCO_18690

21. 1-octanal dehydrogenase (NAD+) (rxn09975_c0), EC 1.2.1.3, 1.1.1.70
   H2O + NAD + octanal ⇌ 2 H+ + NADH + octanoate  (cytosol)
   Genes: BCPNCO_18690

22. fatty aldehyde dehydrogenase (rxn19124_c0), EC 1.2.1.3, 1.1.1.70
   H2O + NAD + 1-Octanal ⇌ 2 H+ + NADH + octanoate  (cytosol)
   Genes: BCPNCO_18690

23. 3-Butyn-1-al:NAD+ oxidoreductase (rxn33160_c0), EC 1.2.1.3, 1.1.1.70
   H2O + NAD + 3-Butyn-1-al ⇌ 2 H+ + NADH + 3-Butynoate  (cytosol)
   Genes: BCPNCO_18690